One subsystem of 888727.210 (emmamglass/PATHGENN), a genome-scale metabolic model of Eubacterium sulci ATCC 35585: 3 reactions and 3 genes.
The model file names no subsystems; reactions are grouped by the subsystem or pathway that their identifiers have in BiGG, VMH, KEGG or MetaCyc, so a group may be only a fragment of its pathway.
Identifiers like ppn:Palpr_0756 are KEGG genes, often of other species, which seem to stand in for this genome's matching genes.

1. HISTIDPHOS-RXN, EC 3.1.3.15
   L-histidinol-phosphate + H2O → L-Histidinol + Phosphate  (cytosol)
   Genes: ppn:Palpr_0756

2. 5-Formiminotetrahydrofolate:L-glutamate N-formiminotransferase, EC 2.1.2.5
   5-Formiminotetrahydrofolate + L-Glutamate ⇌ N-Formimino-L-glutamate + Tetrahydrofolate  (cytosol)
   Genes: ttr:Tter_0694

3. Imidazole acetaldehyde:NAD+ oxidoreductase, EC 1.2.1.3
   Imidazole acetaldehyde + H2O + NAD ⇌ 4-Imidazoleacetate + NADH + 2 H+  (cytosol)
   Genes: euu:ADJ67_02120

Subsystem: Histidine metabolism